Gut microbiome atlas model msp_1412: Butanoate metabolism
Organism: Prevotella disiens (metagenomic species pangenome msp_1412)
7 reactions.
The model file names no subsystems; reactions are grouped by the subsystem or pathway that their identifiers have in BiGG, VMH, KEGG or MetaCyc, so a group may be only a fragment of its pathway.

1. Butanoyl-CoA:orthophosphate butanoyltransferase (rxn00871), EC 2.3.1.19
   Phosphate + H+ + Butyryl-CoA <=> CoA + Butanoylphosphate  (cytosol)

2. ATP:butyrate 1-phosphotransferase (rxn01236), EC 2.7.2.7
   ADP + Butanoylphosphate => ATP + H+ + Butyrate  (cytosol)

3. 4-Hydroxybutanoate:NAD+ oxidoreductase (rxn01201), EC 1.1.1.61
   NADH + H+ + 4-Oxobutanoate => NAD + 4-Hydroxybutanoate  (cytosol)

4. acetyl-CoA: 4-hydroxybutanoate CoA transferase (rxn03641), EC 2.8.3.-
   Acetyl-CoA + 4-Hydroxybutanoate <=> Acetate + 4-Hydroxybutyryl-CoA  (cytosol)

5. 4-hydroxybutyryl-CoA dehydratase (rxn03642), EC 4.2.1.120
   4-Hydroxybutyryl-CoA <=> H2O + 3-Butenoyl-CoA  (cytosol)

6. Vinylacetyl-CoA delta3-delta2-isomerase (rxn02171), EC 5.3.3.3
   3-Butenoyl-CoA <=> Crotonyl-CoA  (cytosol)

7. (S,S)-Butane-2,3-diol:NAD+ oxidoreductase (rxn01686), EC 1.1.1.76
   NADH + H+ + ACTN => NAD + (S,S)-2,3-Butanediol  (cytosol)